# Lysine degradation - Methanococcus maripaludis KA1
KEGG pathway mmak00310
Organism: Methanococcus maripaludis KA1 (Prokaryotes > Archaea > Methanobacteriota > Methanococcus)
The steps and any description are KEGG's general ones. This genome's genes are matched to them by orthology.
Class: Metabolism > Amino acid metabolism

Reactions
  Acetoacetyl-CoA => Acetyl-CoA. 2 Acetyl-CoA <=> CoA + Acetoacetyl-CoA (R00238, EC 2.3.1.9). Catalysed by acetyl-CoA C-acetyltransferase: MMKA1_13870.
  Enzyme N6-(dihydrolipoyl)lysine => Enzyme N6-(lipoyl)lysine. Enzyme N6-(dihydrolipoyl)lysine + NAD+ <=> Enzyme N6-(lipoyl)lysine + NADH + H+ (R07618, EC 1.8.1.4). Catalysed by dihydrolipoyl dehydrogenase: MMKA1_15550.
  L-Lysine <=> (3S)-3,6-Diaminohexanoate (R00461, EC 5.4.3.2). Catalysed by lysine 2,3-aminomutase: kamA (MMKA1_09530).
